Lactobacillus homohiochii strain DSM 20571 (Tjmoutinho/Lactobacillus): Ubiquinone and other terpenoid-quinone biosynthesis
Organism: Fructilactobacillus fructivorans
7 reactions and 1 gene.
The model file names no subsystems; reactions are grouped by the subsystem or pathway that their identifiers have in BiGG, VMH, KEGG or MetaCyc, so a group may be only a fragment of its pathway.

1. L-Tyrosine:2-oxoglutarate aminotransferase (rxn00527_c), EC 2.6.1.1, 2.6.1.5, 2.6.1.57
   2-Oxoglutarate + L-Tyrosine <-> L-Glutamate + p-hydroxyphenylpyruvate  (cytosol)
   Genes: 33961_._3_._peg_._86

2. all-trans-octaprenyl-diphosphate:4-hydroxybenzoate 3-octaprenyltransferase (rxn03893_c), EC 2.5.1.-, 2.5.1.39
   4-Hydroxybenzoate + Farnesylfarnesylgeraniol -> PPi + H+ + 3-Octaprenyl-4-hydroxybenzoate  (cytosol)

3. 3-octaprenyl-4-hydroxybenzoate carboxy-lyase (rxn03393_c), EC 4.1.1.-
   H+ + 3-Octaprenyl-4-hydroxybenzoate -> CO2 + 2-Octaprenylphenol  (cytosol)

4. rxn03397_c, EC 2.1.1.201
   S-Adenosyl-L-methionine + 2-Octaprenyl-6-methoxy-1,4-benzoquinone -> S-Adenosyl-homocysteine + H+ + 2-Octaprenyl-3-methyl-6-methoxy-1,4-benzoquinone  (cytosol)

5. 2-Octaprenyl-3-methyl-6-methoxy-1,4-benzoquinone ,NADPH2:oxygen oxidoreductase (rxn04139_c), EC 1.14.13.-
   NADPH + O2 + H+ + 2-Octaprenyl-3-methyl-6-methoxy-1,4-benzoquinone -> H2O + NADP + 2-Octaprenyl-3-methyl-5-hydroxy-6-methoxy-1,4-benzoquinone  (cytosol)

6. 3-demethylubiquinone-9 3-o-methyltransferase (rxn11946_c), EC 2.1.1.64
   S-Adenosyl-L-methionine + 2-Octaprenyl-3-methyl-5-hydroxy-6-methoxy-1,4-benzoquinone -> S-Adenosyl-homocysteine + H+ + Ubiquinone-8  (cytosol)

7. S-adenosyl-L-methionine:3-(all-trans-octaprenyl)benzene-1,2-diol 2-O-methyltransferase (rxn03395_c), EC 2.1.1.222
   S-Adenosyl-L-methionine + 2-Octaprenyl-6-hydroxyphenol -> S-Adenosyl-homocysteine + H+ + 2-Octaprenyl-6-methoxyphenol  (cytosol)